One subsystem of The Consensus Genome-Scale Metabolic Model of Yeast (hongzhonglu/digital_cell_course), a genome-scale metabolic model of Saccharomyces cerevisiae S288C: 11 reactions and 19 genes.

1. hydrogen peroxide reductase (thioredoxin), EC 1.11.1.15
   H+ + hydrogen peroxide + TRX1 -> 2 H2O + TRX1 disulphide  (peroxisome)
   Genes: (TRX2 and AHP1) or (TRX1 and AHP1)
   Evidence: PMID 14640681
   Note: MetaNetX ID curated (PR #220) | model.S(608,437) curated (PR #222)

2. thioredoxin, EC 1.11.1.15
   H+ + hydrogen peroxide + TRX1 -> 2 H2O + TRX1 disulphide  (nucleus)
   Genes: (TRX2 and DOT5) or (DOT5 and TRX1)
   Evidence: PMID 12730197
   Note: MetaNetX ID curated (PR #220) | model.S(607,795) curated (PR #222)

3. thioredoxin reductase (NADPH), EC 1.8.1.9
   NADPH + TRX1 disulphide -> NADP(+) + TRX1  (cytoplasm)
   Genes: (TRR1 and TRX2) or (TRR1 and TRX1) or TRR1
   Note: alternative MetaNetX ID MNXR137353 (PR #220) | model.S(601,796) curated (PR #222)

4. L-cysteinylglycine dipeptidase, EC 3.4.13.-
   H2O + L-cysteinylglycine <-> L-cysteine + L-glycine  (cytoplasm)
   Genes: DUG1
   Note: added after new annotation (PR #142)

5. glutathione synthetase, EC 6.3.2.3
   ATP + L-gamma-glutamyl-L-cysteine + L-glycine -> ADP + glutathione + H+ + phosphate  (cytoplasm)
   Genes: GSH2

6. glutathione peridoxase, EC 1.11.1.15, 1.11.1.9
   2 glutathione + hydrogen peroxide -> glutathione disulfide + 2 H2O  (cytoplasm)
   Genes: URE2 or GPX2 or GRX1 or GRX2 or HYR1 or GPX1
   Note: rxnDirection curated (PR #227)

7. glutathione oxidoreductase, EC 1.8.1.7
   glutathione disulfide + H+ + NADPH -> 2 glutathione + NADP(+)  (cytoplasm)
   Genes: (GRX1 and GLR1) or (GRX3 and GLR1) or (GRX2 and GLR1) or (GRX4 and GLR1)

8. Cys-Gly metallodipeptidase DUG1 (EC 3.4.13.-) (Deficient in utilization of glutathione protein 1) (GSH degradosomal complex subunit DUG1)
   H2O + R-S-Cysteinylglycine <-> L-glycine + S-Substituted L-cysteine  (cytoplasm)
   Genes: DUG1
   Note: added after new annotation (PR #142)

9. S-adenosylmethioninamine:cadaverine 3-aminopropyltransferase, EC 2.5.1.16
   S-adenosylmethioninamine + cadaverine -> 5'-S-methyl-5'-thioadenosine + H+ + aminopropylcadaverine  (cytoplasm)
   Genes: SPE3 or SPE4
   Note: New rxns from databases curation (PR #304)

10. glutathione oxidoreductase, EC 1.8.1.7
   glutathione disulfide + H+ + NADPH -> 2 glutathione + NADP(+)  (mitochondrion)
   Genes: GRX5 and GLR1
   Evidence: PMID 14672937

11. glutathione peroxidase, mitochondria
   2 glutathione + hydrogen peroxide -> glutathione disulfide + 2 H2O  (mitochondrion)
   Genes: GRX5
   Evidence: PMID 12138088
   Note: rxnDirection curated (PR #227)

Genes: GRX1, GLR1, GRX3, GRX2, GRX4, GRX5, URE2, GPX2, HYR1, GPX1, GSH2, TRX2, AHP1, TRX1, DOT5, TRR1, DUG1, SPE3, SPE4

Subsystem: Glutathione metabolism